# Cardiolipin Biosynthesis CL(i-16:0/17:0/17:0/a-25:0) (SMP0237813, PW239559)

Organism: Homo sapiens
Category: Metabolite Pathway / Metabolic

## Description
Cardiolipin (CL) is an important component of the inner mitochondrial membrane where it constitutes about 20% of the total lipid composition. It is essential for the optimal function of numerous enzymes that are involved in mitochondrial energy metabolism (Wikipedia). Cardiolipin biosynthesis occurs mainly in the mitochondria, but there also exists an alternative synthesis route for CDP-diacylglycerol that takes place in the endoplasmic reticulum. This second route may supplement this pathway. All membrane-localized enzymes are coloured dark green in the image. First, dihydroxyacetone phosphate (or glycerone phosphate) from glycolysis is used by the cytosolic enzyme glycerol-3-phosphate dehydrogenase [NAD(+)] to synthesize sn-glycerol 3-phosphate. Second, the mitochondrial outer membrane enzyme glycerol-3-phosphate acyltransferase esterifies an acyl-group to the sn-1 position of sn-glycerol 3-phosphate to form 1-acyl-sn-glycerol 3-phosphate (lysophosphatidic acid or LPA). Third, the enzyme 1-acyl-sn-glycerol-3-phosphate acyltransferase converts LPA into phosphatidic acid (PA or 1,2-diacyl-sn-glycerol 3-phosphate) by esterifying an acyl-group to the sn-2 position of the glycerol backbone. PA is then transferred to the inner mitochondrial membrane to continue cardiolipin synthesis. Fourth, magnesium-dependent phosphatidate cytidylyltransferase catalyzes the conversion of PA into CDP-diacylglycerol. Fifth, CDP-diacylglycerol--glycerol-3-phosphate 3-phosphatidyltransferase synthesizes phosphatidylglycerophosphate (PGP). Sixth, phosphatidylglycerophosphatase and protein-tyrosine phosphatase dephosphorylates PGP to form phosphatidylglycerol (PG). Last, cardiolipin synthase catalyzes the synthesis of cardiolipin by transferring a phosphatidyl group from a second CDP-diacylglycerol to PG. It requires a divalent metal cation cofactor.

## Reactions among these elements
1. Dihydroxyacetone phosphate + NADH => Glycerol 3-phosphate + NAD; catalysed by Glycerol-3-phosphate dehydrogenase [NAD(+)], cytoplasmic (GPD1)

## Proteins
Glycerol-3-phosphate dehydrogenase [NAD(+)], cytoplasmic (GPD1, P21695); 1-Acyl-sn-glycerol-3-phosphate acyltransferase epsilon (AGPAT5, Q9NUQ2); Phosphatidate cytidylyltransferase 2 (CDS2, O95674); CDP-diacylglycerol--glycerol-3-phosphate 3-phosphatidyltransferase, mitochondrial (PGS1, Q32NB8); Phosphatidylglycerophosphatase and protein-tyrosine phosphatase 1 (PTPMT1, Q8WUK0); Cardiolipin synthase (CRLS1, Q9UJA2); Glycerol-3-phosphate acyltransferase

## Genes in the diagram
GPAM

## Metabolites
Coenzyme A; Cytidine monophosphate; Cytidine triphosphate; Dihydroxyacetone phosphate; Glycerol 3-phosphate; Heptadecanoyl-CoA; Hydrogen Ion; Isohexadecanoyl-CoA; NAD; NADH; PG(16:0/16:0); Phosphate; Pyrophosphate; Water

## References
PMID 16678169, PMID 21173190, PMID 22409430, PMID 18238778, PMID 16460752, PMID 24549054, PMID 7772607, PMID 14702039, PMID 17974005